AGORA2 Staphylococcus aureus D30: Naphthalene degradation
Organism: Staphylococcus aureus D30
3 reactions and 1 gene.

1. salicylate,NADH:oxygen oxidoreductase (HSNOOX), EC 1.14.13.1
   4-Hydroxymethylsalicylate + 2 H+ + NADH + O2 → 4-Hydroxymethylcatechol + CO2 + H2O + NAD+  (cytosol)
   Genes: SAD30_RS07805

2. salicylate,NADH:oxygen oxidoreductase (MCREAOOX), EC 1.14.13.1
   2 H+ + m-Cresotic acid + NADH + O2 → 4-Methylcatechol + CO2 + H2O + NAD+  (cytosol)
   Genes: SAD30_RS07805

3. salicylate,NADH:oxygen oxidoreductase (SNOOX), EC 1.14.13.1
   3-Methylsalicylate + 2 H+ + NADH + O2 → 3-Methylcatechol + CO2 + H2O + NAD+  (cytosol)
   Genes: SAD30_RS07805